SRR9275264.asm1 (Gibbons-Lab/2021_microbiome_course_data): Transport, solvent extrusion
Organism: an organism or community that the file does not name
3 reactions and 2 genes.
The model file names no subsystems; reactions are grouped by the subsystem or pathway that their identifiers have in BiGG, VMH, KEGG or MetaCyc, so a group may be only a fragment of its pathway.

1. Formaldehyde extrusion  pp
   Formaldehyde [cytosol] + H+ [periplasm] -> Formaldehyde [periplasm] + H+ [cytosol]
   Genes: k141_51_63

2. Indole 3 acetic acid export  periplasm
   H+ [periplasm] + Indole 3 acetate [cytosol] -> H+ [cytosol] + Indole 3 acetate [periplasm]

3. Phenylethanol extrusiont via ABC system
   ATP [cytosol] + H2O [cytosol] + Phenylethyl alcohol [cytosol] -> ADP [cytosol] + H+ [cytosol] + Phenylethyl alcohol [extracellular space] + Phosphate [cytosol]
   Genes: k141_37_80